585538.3 (emmamglass/PATHGENN): Sulfur metabolism
Organism: Helicobacter pylori 83
3 reactions and 2 genes.
The model file names no subsystems; reactions are grouped by the subsystem or pathway that their identifiers have in BiGG, VMH, KEGG or MetaCyc, so a group may be only a fragment of its pathway.
Identifiers like mgos:DIU38_022170 are KEGG genes, often of other species, which seem to stand in for this genome's matching genes.

- H2O + 3-phosphoadenylylsulfate → Phosphate + APS in the cytosol. 3'-Phospho-5'-Adenylyl Sulfate 3'-Phosphohydrolase (EC 3.1.3.7), encoded by mgos:DIU38_022170.
- Methyl sulfide + H2O + mql7 ⇌ DMSO + Menaquinol in the cytosol. dimethyl sulfide:menaquinone oxidoreductase (EC 1.8.5.3), encoded by baci:B1NLA3E_19170.
- H2O + Homocysteine → NH3 + H+ + 2-Oxobutyrate + H2S in the cytosol. L-Homocysteine Hydrogen-Sulfide-Lyase (Deaminating; 2-Oxobutanoate-Forming) (EC 4.4.1.2), no gene assigned.